Organism: Rattus norvegicus
Category: Metabolic

Description
A triglyceride (TG, triacylglycerol, TAG, or triacylglyceride) is an ester derived from glycerol and three fatty acids. Triglycerides are the main constituents of body fat in humans and other animals, as well as vegetable fat. They are also present in the blood to enable the bidirectional transference of adipose fat and blood glucose from the liver, and are a major component of human skin oils (Wikipedia). De novo biosynthesis of triglycerides is also known as the phosphatidic acid pathway, and it is mainly associated with the liver and adipose tissue. All membrane-localized enzymes are coloured dark green in the image. First, dihydroxyacetone phosphate (or glycerone phosphate) from glycolysis is used by the cytosolic enzyme glycerol-3-phosphate dehydrogenase [NAD(+)] to synthesize sn-glycerol 3-phosphate. Second, the mitochondrial outer membrane enzyme glycerol-3-phosphate acyltransferase esterifies an acyl-group to the sn-1 position of sn-glycerol 3-phosphate to form 1-acyl-sn-glycerol 3-phosphate (lysophosphatidic acid or LPA). The next three steps are localized to the endoplasmic reticulum membrane. The enzyme 1-acyl-sn-glycerol-3-phosphate acyltransferase converts LPA into phosphatidic acid (1,2-diacyl-sn-glycerol 3-phosphate) by esterifying an acyl-group to the sn-2 position of the glycerol backbone. Next, magnesium-dependent phosphatidate phosphatase catalyzes the conversion of phosphatidic acid into diacylglycerol. Last, the enzyme diacylglycerol O-acyltransferase synthesizes triacylglycerol from diacylglycerol and a fatty acyl-CoA.

Proteins
Glycerol-3-phosphate dehydrogenase [NAD(+)] (Gpd1l, D3ZAP9); Glycerol-3-phosphate acyltransferase 2, mitochondrial (Gpat2, D3ZI76); 1-acylglycerol-3-phosphate O-acyltransferase 1; Lipin 2; Diacylglycerol O-acyltransferase 1 (Dgat1, Q9ERM3)

Metabolites
Coenzyme A; DG(15:0/18:3(6Z,9Z,12Z)/0:0); Dihydroxyacetone phosphate; Docosanoyl-CoA; Glycerol 3-phosphate; Hydrogen Ion; LPA(15:0/0:0); NAD; NADH; PA(15:0/18:3(6Z,9Z,12Z)); Pentadecanoyl-CoA; Phosphate; TG(15:0/18:3(6Z,9Z,12Z)/22:0); Water; gamma-Linolenoyl-CoA

Reactions and transport
1. NADH + Dihydroxyacetone phosphate + Hydrogen Ion => NAD + Glycerol 3-phosphate; catalyst: Glycerol-3-phosphate dehydrogenase [NAD(+)], cytoplasmic (Gpd1l)
2. Pentadecanoyl-CoA + Glycerol 3-phosphate => Coenzyme A + LPA(15:0/0:0); catalyst: Glycerol-3-phosphate acyltransferase 2, mitochondrial (Gpat2)
3. Transport: LPA(15:0/0:0) [Mitochondrial Outer Membrane] => LPA(15:0/0:0) [Endoplasmic Reticulum Membrane]
4. LPA(15:0/0:0) + gamma-Linolenoyl-CoA => Coenzyme A + PA(15:0/18:3(6Z,9Z,12Z)); catalyst: 1-acylglycerol-3-phosphate O-acyltransferase 1
5. PA(15:0/18:3(6Z,9Z,12Z)) + Water => DG(15:0/18:3(6Z,9Z,12Z)/0:0) + Phosphate; catalyst: Lipin 2
6. DG(15:0/18:3(6Z,9Z,12Z)/0:0) + Docosanoyl-CoA => Coenzyme A + TG(15:0/18:3(6Z,9Z,12Z)/22:0); catalyst: Diacylglycerol O-acyltransferase (Dgat1)

Linked pathways
Glycolysis via Dihydroxyacetone phosphate

Pathway: De Novo Triacylglycerol Biosynthesis TG(15:0/18:3(6Z,9Z,12Z)/22:0) (SMP0088935, PW089954)